Path2Models BMID000000140977: Ascorbate and aldarate metabolism
Organism: Mycobacterium avium (strain 104)
5 reactions and 17 genes.
The model assigns no subsystems; reactions are grouped by the KEGG pathway of their KEGG reaction, so a group may be only a fragment of its pathway. Arrows are two-way because the pipeline did not curate directions.

1. 2,5-dioxopentanoate:NADP+ 5-oxidoreductase, EC 1.2.1.-, 1.2.1.26, 1.2.1.3
   H2O + NADP(+) + 2,5-dioxopentanoate <-> 2 H(+) + 2-oxoglutarate + NADPH  (intracellular)
   Genes: MAV_0713 or MAV_1825 or MAV_1922 or MAV_2101 or MAV_2608 or MAV_2765 or MAV_4265 or MAV_4691 or MAV_4946 or MAV_5095 or MAV_5147 or MAV_5202

2. R03277, EC 4.1.2.20
   pyruvate + 2-hydroxy-3-oxopropanoate <-> 2-dehydro-3-deoxy-D-glucarate(2-)  (intracellular)
   Genes: MAV_0490

3. 5-Dehydro-4-deoxy-D-glucarate tartronate-semialdehyde-lyase, EC 4.1.2.20
   pyruvate + 2-hydroxy-3-oxopropanoate <-> 5-dehydro-4-deoxy-D-glucarate(2-)  (intracellular)
   Genes: MAV_0490

4. UDP-glucose:NAD+ 6-oxidoreductase, EC 1.1.1.22
   H2O + UDP-D-glucose(2-) + 2 NAD(+) <-> 3 H(+) + 2 NADH(2-) + UDP-alpha-D-glucuronate(3-)  (intracellular)
   Genes: MAV_4092 or MAV_4823 or MetaCyc_GH3Y_4092_MONOMER or MetaCyc_GH3Y_4823_MONOMER

5. D-Glucuronolactone:NAD+ oxidoreductase, EC 1.2.1.3
   3 H(+) + NADH(2-) + D-glucarate <-> D-glucurono-6,3-lactone + 2 H2O + NAD(+)  (intracellular)
   Genes: MAV_0713 or MAV_1825 or MAV_1922 or MAV_2101 or MAV_2608 or MAV_2765 or MAV_4265 or MAV_4691 or MAV_4946 or MAV_5095 or MAV_5147 or MAV_5202